Fatty acid biosynthesis in Staphylococcus lugdunensis
Subsystem of 28035.8 (emmamglass/ProbioticsAndWomensHealth), a genome-scale metabolic model of Staphylococcus lugdunensis. It holds 42 reactions and 20 genes.
The model file names no subsystems; reactions are grouped by the subsystem or pathway that their identifiers have in BiGG, VMH, KEGG or MetaCyc, so a group may be only a fragment of its pathway.
Gene identifiers with a prefix, such as dte:Dester_1016, appear to be sequence matches in KEGG and can belong to other species.

1. (3R)-3-Hydroxypalmitoyl-[acyl-carrier-protein]:NADP+ oxidoreductase (rxn31257_c), EC 1.1.1.100, 2.3.1.85, 2.3.1.86
   R-3-hydroxypalmitoyl-acyl-carrierprotein- + NADP + 2 H+ <=> 3-oxohexadecanoyl-acp + NADPH  (cytosol)
   Genes: dte:Dester_1016 or slg:SLGD_01614 or slg:SLGD_00219 or slg:SLGD_00349 or slg:SLGD_00216 or slg:SLGD_01675

2. 3-oxoacyl-[acyl-carrier-protein] synthase (rxn31276_c), EC 2.3.1.179, 2.3.1.180, 2.3.1.41
   Myristoyl-ACP + Malonyl-acyl-carrierprotein- <=> CO2 + 3-oxohexadecanoyl-acp + ACP  (cytosol)
   Genes: slg:SLGD_01881

3. Fatty-Acyl-Acp Hydrolase (N-C8:0) (rxn34727_c), EC 3.1.2.-, 3.1.2.14
   Octanoyl-ACP + H2O <=> octanoate + H+ + ACP  (cytosol)
   Genes: beo:BEH_10690 or bfm:BP422_17875

4. Fatty-Acyl-Acp Hydrolase (N-C10:0) (rxn34719_c), EC 3.1.2.-, 3.1.2.14
   Decanoyl-ACP + H2O <=> Decanoate + H+ + ACP  (cytosol)
   Genes: beo:BEH_10690 or bfm:BP422_17875

5. 3.1.2.21-RXN (rxn37968_c), EC 3.1.2.14
   Dodecanoyl-ACP + H2O <=> ddca + H+ + ACP  (cytosol)
   Genes: beo:BEH_10690 or bfm:BP422_17875

6. 3-oxo-hexanoyl-[acyl-carrier protein] synthase (rxn38482_c), EC 2.3.1.179, 2.3.1.180, 2.3.1.41
   Butyryl-ACP + Malonyl-acyl-carrierprotein- <=> CO2 + 3-Oxohexanoyl-[acp] + ACP  (cytosol)
   Genes: slg:SLGD_01881

7. 3-Hydroxyhexanoyl-[Acyl-Carrier Protein] Reductase (rxn38484_c), EC 1.1.1.100, 2.3.1.85, 2.3.1.86
   D-3-Hydroxyhexanoyl-[acp] + NADP <=> 3-Oxohexanoyl-[acp] + NADPH  (cytosol)
   Genes: dte:Dester_1016 or slg:SLGD_01614 or slg:SLGD_00219 or slg:SLGD_00349 or slg:SLGD_00216 or slg:SLGD_01675

8. 3-oxo-decanoyl-[acyl-carrier protein] synthase (rxn38486_c), EC 2.3.1.179, 2.3.1.180, 2.3.1.41
   Octanoyl-ACP + Malonyl-acyl-carrierprotein- <=> CO2 + 3-oxodecanoyl-acp + ACP  (cytosol)
   Genes: slg:SLGD_01881

9. (3R)-3-Hydroxydecanoyl-[acyl-carrier-protein]:NADP+ oxidoreductase (rxn31255_c), EC 1.1.1.100, 2.3.1.85, 2.3.1.86
   (R)-3-Hydroxydecanoyl-[acyl-carrier protein] + NADP <=> 3-oxodecanoyl-acp + NADPH + H+  (cytosol)
   Genes: dte:Dester_1016 or slg:SLGD_01614 or slg:SLGD_00219 or slg:SLGD_00349 or slg:SLGD_00216 or slg:SLGD_01675

10. Beta-Ketoacyl-Acp Synthetase (rxn38490_c), EC 2.3.1.179, 2.3.1.180, 2.3.1.41
   Dodecanoyl-ACP + Malonyl-acyl-carrierprotein- <=> CO2 + 3-oxotetradecanoyl-acp + ACP  (cytosol)
   Genes: slg:SLGD_01881

11. 3-Oxo-Meristoyl-[Acyl-Carrier Protein] Reductase (rxn38492_c), EC 1.1.1.100, 2.3.1.85, 2.3.1.86
   HMA + NADP <=> 3-oxotetradecanoyl-acp + NADPH  (cytosol)
   Genes: dte:Dester_1016 or slg:SLGD_01614 or slg:SLGD_00219 or slg:SLGD_00349 or slg:SLGD_00216 or slg:SLGD_01675

12. 3-oxo-octanoyl-[acyl-carrier protein] synthase (rxn38485_c), EC 2.3.1.179, 2.3.1.180, 2.3.1.41
   Hexanoyl-ACP + H+ + Malonyl-acyl-carrierprotein- <=> CO2 + 3-oxooctanoyl-acp + ACP  (cytosol)
   Genes: slg:SLGD_01881

13. (3R)-3-Hydroxyoctanoyl-[acyl-carrier-protein]:NADP+ oxidoreductase (rxn31256_c), EC 1.1.1.100, 2.3.1.85, 2.3.1.86
   (R)-3-Hydroxyoctanoyl-[acyl-carrier protein] + NADP <=> 3-oxooctanoyl-acp + NADPH + H+  (cytosol)
   Genes: dte:Dester_1016 or slg:SLGD_01614 or slg:SLGD_00219 or slg:SLGD_00349 or slg:SLGD_00216 or slg:SLGD_01675

14. Acetoacetyl-[Acyl-Carrier Protein] Synthase (rxn37965_c), EC 2.3.1.179, 2.3.1.180, 2.3.1.41
   Acetyl-ACP + Malonyl-acyl-carrierprotein- <=> CO2 + Acetoacetyl-ACP + ACP  (cytosol)
   Genes: slg:SLGD_01881

15. (3R)-3-Hydroxybutanoyl-[acyl-carrier protein]:NADP+ oxidoreductase (rxn31254_c), EC 1.1.1.100, 2.3.1.85, 2.3.1.86
   (R)-3-Hydroxybutanoyl-[acyl-carrier protein] + NADP <=> Acetoacetyl-ACP + NADPH  (cytosol)
   Genes: dte:Dester_1016 or slg:SLGD_01614 or slg:SLGD_00219 or slg:SLGD_00349 or slg:SLGD_00216 or slg:SLGD_01675

16. 3-oxo-dodecanoyl-[acyl-carrier protein] synthase (rxn38487_c), EC 2.3.1.179, 2.3.1.180, 2.3.1.41
   Decanoyl-ACP + Malonyl-acyl-carrierprotein- <=> CO2 + 3-oxododecanoyl-acp + ACP  (cytosol)
   Genes: slg:SLGD_01881

17. 3-Oxo-Dodecanoyl-[Acyl-Carrier Protein] Reductase (rxn38489_c), EC 1.1.1.100, 2.3.1.85, 2.3.1.86
   D-3-Hydroxydodecanoyl-[acp] + NADP <=> 3-oxododecanoyl-acp + NADPH  (cytosol)
   Genes: dte:Dester_1016 or slg:SLGD_01614 or slg:SLGD_00219 or slg:SLGD_00349 or slg:SLGD_00216 or slg:SLGD_01675

18. 3-Oxoacyl-[Acyl-Carrier-Protein] Synthase Homolog (rxn30096_c), EC 2.3.1.-, 2.3.1.179, 2.3.1.41
   hexadecanoyl-acp + H+ + Malonyl-acyl-carrierprotein- <=> 3-Oxostearoyl-[acp] + CO2 + ACP  (cytosol)
   Genes: slg:SLGD_01881

19. FabD (rxn30156_c), EC 2.3.1.39, 2.3.1.85, 2.3.1.86
   H+ + Malonyl-CoA + ACP <=> CoA + Malonyl-acyl-carrierprotein-  (cytosol)
   Genes: slg:SLGD_01676

20. Acyl-Coenzyme A Ligase (rxn37337_c), EC 6.2.1.3
   Palmitate + ATP + CoA => Palmitoyl-CoA + PPi + AMP + H+  (cytosol)
   Genes: pih:UB51_18945 or slg:SLGD_01668

21. ACCOACr (rxn38011_c), EC 6.4.1.2
   ATP + Acetyl-CoA + H2CO3 => Malonyl-CoA + ADP + Phosphate + H+  (cytosol)
   Genes: slg:SLGD_01387 or slg:SLGD_01229 or slg:SLGD_01312 or slg:SLGD_01388 or sln:SLUG_13100 or slg:SLGD_01230

22. C-acyltransferase(decarboxylating, oxoacyl- and enoyl-reducing) (rxn31275_c), EC 1.3.1.9, 2.3.1.86
   NAD + Myristoyl-ACP <=> (2E)-Tetradecenoyl-[acp] + NADH + 2 H+  (cytosol)
   Genes: slg:SLGD_01858

23. C-acyltransferase(decarboxylating, oxoacyl- and enoyl-reducing and (rxn30116_c), EC 1.3.1.10, 2.3.1.85
   NADP + Myristoyl-ACP <=> NADPH + 2 H+ + (2E)-Tetradecenoyl-[acp]  (cytosol)
   Genes: slg:SLGD_01858

24. Fatty-Acid Synthase (rxn31326_c), EC 2.3.1.85, 2.3.1.86, 4.2.1.59
   HMA <=> H2O + (2E)-Tetradecenoyl-[acp]  (cytosol)
   Genes: slg:SLGD_00924

25. Fatty-Acid Synthase (rxn31323_c), EC 2.3.1.85, 2.3.1.86, 4.2.1.58
   (R)-3-Hydroxyoctanoyl-[acyl-carrier protein] <=> H2O + (2E)-Octenoyl-[acp]  (cytosol)
   Genes: slg:SLGD_00924

26. Enoyl-[Acyl-Carrier-Protein] Reductase (Nadph) (N-C8:0) (rxn34718_c), EC 1.3.1.10, 1.3.1.39, 2.3.1.85
   (2E)-Octenoyl-[acp] + NADPH + H+ <=> NADP + Octanoyl-ACP  (cytosol)
   Genes: slg:SLGD_01858

27. Trans Oct-2-Enoyl-[Acp] Reductase (rxn25746_c), EC 1.3.1.9, 2.3.1.86
   NAD + Octanoyl-ACP <=> NADH + H+ + (2E)-Octenoyl-[acp]  (cytosol)
   Genes: slg:SLGD_01858

28. Fatty-Acid Synthase (rxn31322_c), EC 2.3.1.85, 2.3.1.86, 4.2.1.58
   D-3-Hydroxyhexanoyl-[acp] <=> H2O + (2E)-Hexenoyl-[acp]  (cytosol)
   Genes: slg:SLGD_00924

29. Enoyl-[Acyl-Carrier-Protein] Reductase (Nadph) (N-C6:0) (rxn34717_c), EC 1.3.1.10, 1.3.1.39, 2.3.1.85
   (2E)-Hexenoyl-[acp] + NADPH + H+ <=> NADP + Hexanoyl-ACP  (cytosol)
   Genes: slg:SLGD_01858

30. Trans Hex-2-Enoyl-[Acp]-Reductase (rxn25745_c), EC 1.3.1.9, 2.3.1.86
   NAD + Hexanoyl-ACP <=> NADH + H+ + (2E)-Hexenoyl-[acp]  (cytosol)
   Genes: slg:SLGD_01858

31. Fatty-Acid Synthase (rxn31324_c), EC 2.3.1.85, 2.3.1.86, 4.2.1.58
   (R)-3-Hydroxydecanoyl-[acyl-carrier protein] <=> H2O + H+ + (2E)-Decenoyl-[acp]  (cytosol)
   Genes: slg:SLGD_00924

32. 2enoyl-acp reductase (c10:0) (rxn31272_c), EC 1.3.1.9, 2.3.1.86
   NAD + Decanoyl-ACP <=> (2E)-Decenoyl-[acp] + NADH + 2 H+  (cytosol)
   Genes: slg:SLGD_01858

33. Enoyl-[Acyl-Carrier-Protein] Reductase (Nadph) (N-C10:0) (rxn34709_c), EC 1.3.1.10, 2.3.1.85
   NADPH + 2 H+ + (2E)-Decenoyl-[acp] <=> NADP + Decanoyl-ACP  (cytosol)
   Genes: slg:SLGD_01858

34. Crotonoyl-[Acyl-Carrier-Protein] Hydratase (rxn31321_c), EC 4.2.1.58
   (R)-3-Hydroxybutanoyl-[acyl-carrier protein] <=> H2O + But-2-enoyl-[acyl-carrier protein]  (cytosol)
   Genes: slg:SLGD_00924

35. 2enoyl-acp reductase (c4:0) (rxn31253_c), EC 1.3.1.9, 2.3.1.86
   NAD + Butyryl-ACP <=> But-2-enoyl-[acyl-carrier protein] + NADH + 2 H+  (cytosol)
   Genes: slg:SLGD_01858

36. Enoyl-[Acyl-Carrier-Protein] Reductase (Nadph) (N-C4:0) (rxn34716_c), EC 1.3.1.10
   NADPH + 2 H+ + But-2-enoyl-[acyl-carrier protein] <=> NADP + Butyryl-ACP  (cytosol)
   Genes: slg:SLGD_01858

37. Fatty-Acid Synthase (rxn31325_c), EC 2.3.1.85, 2.3.1.86, 4.2.1.58
   D-3-Hydroxydodecanoyl-[acp] <=> H2O + (2E)-Dodecenoyl-[acp]  (cytosol)
   Genes: slg:SLGD_00924

38. Trans Dodec-2-Enoyl-[Acp] Reductase (rxn25749_c), EC 1.3.1.9, 2.3.1.86
   NAD + Dodecanoyl-ACP <=> (2E)-Dodecenoyl-[acp] + NADH + 2 H+  (cytosol)
   Genes: slg:SLGD_01858

39. Enoyl-[Acyl-Carrier-Protein] Reductase (Nadph) (N-C12:0) (rxn34710_c), EC 1.3.1.10, 1.3.1.39, 2.3.1.85
   NADPH + 2 H+ + (2E)-Dodecenoyl-[acp] <=> NADP + Dodecanoyl-ACP  (cytosol)
   Genes: slg:SLGD_01858

40. Fatty-Acid Synthase (rxn31327_c), EC 2.3.1.85, 2.3.1.86, 4.2.1.61
   2 H+ + R-3-hydroxypalmitoyl-acyl-carrierprotein- <=> H2O + (2E)-Hexadecenoyl-[acp]  (cytosol)
   Genes: slg:SLGD_00924

41. Hexadecanoyl-[Acyl-Carrier Protein:Malonyl-Coa (rxn31887_c), EC 1.3.1.10, 2.3.1.85
   (2E)-Hexadecenoyl-[acp] + NADPH + H+ <=> NADP + hexadecanoyl-acp  (cytosol)
   Genes: slg:SLGD_01858

42. 2enoyl-acp reductase (c16:0) (rxn31277_c), EC 1.3.1.9, 2.3.1.86
   NAD + hexadecanoyl-acp <=> NADH + H+ + (2E)-Hexadecenoyl-[acp]  (cytosol)
   Genes: slg:SLGD_01858